One subsystem of Gut microbiome atlas model msp_0391, a genome-scale metabolic model of Oscillibacter sp. CAG:155 (metagenomic species pangenome msp_0391): 7 reactions.
The model file names no subsystems; reactions are grouped by the subsystem or pathway that their identifiers have in BiGG, VMH, KEGG or MetaCyc, so a group may be only a fragment of its pathway.

1. L-Asparagine hydro-lyase, EC 4.2.1.65
   L-Asparagine → H2O + L-3-Cyanoalanine  (cytosol)

2. 3-Cyano-L-alanine aminohydrolase, EC 3.5.5.4
   2 H2O + L-3-Cyanoalanine ⇌ NH3 + L-Aspartate  (cytosol)

3. gamma-Amino-gamma-cyanobutanoate aminohydrolase, EC 3.5.5.1
   NH3 + L-Glutamate → 2 H2O + H+ + 4-Amino-4-cyanobutanoic acid  (cytosol)

4. amygdalin beta-glucosidase, EC 3.2.1.117
   H2O + (R)-Amygdalin → D-Glucose + (R)-Prunasin  (cytosol)

5. (R)-Prunasin beta-D-glucohydrolase, EC 3.2.1.118
   H2O + (R)-Prunasin → D-Glucose + Mandelonitrile  (cytosol)

6. alpha-Aminopropiononitrile aminohydrolase, EC 3.5.5.1
   NH3 + Alanine → 2 H2O + H+ + alpha-Aminopropiononitrile  (cytosol)

7. nitrilase, EC 3.5.5.1
   NH3 + L-Alanine → 2 H2O + H+ + alpha-Aminopropiononitrile  (cytosol)

Subsystem: Cyanoamino acid metabolism